One subsystem of AGORA2 Escherichia coli P0299917 5, a genome-scale metabolic model of Escherichia coli P0299917 5, version 2.01: 4 reactions and 3 genes.

reaction | equation | compartment | EC | gene rule | PMID
Dimethylallyltranstransferase | Dimethylallyl diphosphate + Isopentenyl diphosphate → Geranyl diphosphate + Diphosphate | cytosol | 2.5.1.1 | ECP02999175_RS23490 and unknown gene and ECP02999175_RS09140 and unknown gene | -
Geranyltranstransferase | Geranyl diphosphate + Isopentenyl diphosphate → Farnesyl diphosphate + Diphosphate | cytosol | 2.5.1.10 | unknown gene and ECP02999175_RS23490 and unknown gene and ECP02999175_RS09140 | -
Farnesyltranstransferase | Farnesyl diphosphate + Isopentenyl diphosphate → 2-trans,6-trans,10-trans-geranylgeranyl diphosphate(3-) + Diphosphate | cytosol | 2.5.1.29 | ECP02999175_RS09140 | -
Farnesyltranstransferase (Trans, Trans, Cis-Geranylgeranyl Diphosphate-Generating) | Farnesyl diphosphate + Isopentenyl diphosphate → Diphosphate + trans,trans,cis-Geranylgeranyl diphosphate | cytosol | 2.5.1.- | ECP02999175_RS24710 | -

Subsystem: Cholesterol metabolism